Path2Models BMID000000141192: Arginine and proline metabolism
Organism: Lactobacillus casei (strain Zhang)
19 reactions and 21 genes.
The model assigns no subsystems; reactions are grouped by the KEGG pathway of their KEGG reaction, so a group may be only a fragment of its pathway. Arrows are two-way because the pipeline did not curate directions.

- L-argininium(1+) + fumarate(2-) <=> (N(omega)-L-arginino)succinate(1-) in the intracellular. 2-(Nomega-L-arginino)succinate arginine-lyase (fumarate-forming) (EC 4.3.2.1), encoded by LCAZH_2824.
- H(+) + diphosphate(3-) + AMP + (N(omega)-L-arginino)succinate(1-) <=> L-citrulline zwitterion + ATP + L-aspartate(1-) in the intracellular. L-Citrulline:L-aspartate ligase (AMP-forming) (EC 6.3.4.5), encoded by LCAZH_2823.
- H(+) + L-glutamine zwitterion + ADP + phosphate <=> NH4(+) + ATP + L-glutamate in the intracellular. L-Glutamate:ammonia ligase (ADP-forming) (EC 6.3.1.2), encoded by LCAZH_0470 or LCAZH_1642.
- H2O + NADP(+) + L-glutamate <=> H(+) + NH4(+) + 2-oxoglutarate + NADPH in the intracellular. L-Glutamate:NADP+ oxidoreductase (deaminating) (EC 1.4.1.13, 1.4.1.2, 1.4.1.3, 1.4.1.4), encoded by LCAZH_0556 or LCAZH_2518 or LCAZH_2519.
- H2O + NAD(+) + L-glutamate <=> H(+) + NADH(2-) + NH4(+) + 2-oxoglutarate in the intracellular. L-glutamate:NAD+ oxidoreductase (deaminating) (EC 1.4.1.2, 1.4.1.3, 1.4.1.4), encoded by LCAZH_0556 or LCAZH_2518 or LCAZH_2519.
- H(+) + H(+) + NADH(2-) + (S)-1-pyrroline-5-carboxylate <=> L-proline + NAD(+) in the intracellular. L-Proline:NAD+ 5-oxidoreductase (EC 1.5.1.2, 1.5.99.8), encoded by LCAZH_1800.
- H(+) + H(+) + NADH(2-) + 1-pyrroline-3-hydroxy-5-carboxylate <=> NAD(+) + trans-4-hydroxy-L-proline zwitterion in the intracellular. trans-4-Hydroxy-L-proline:NAD+ 5-oxidoreductase (EC 1.5.1.12, 1.5.1.2), encoded by LCAZH_1800.
- H(+) + H(+) + NADPH + 1-pyrroline-3-hydroxy-5-carboxylate <=> NADP(+) + trans-4-hydroxy-L-proline zwitterion in the intracellular. trans-4-Hydroxy-L-proline:NADP+ 5-oxidoreductase (EC 1.5.1.12, 1.5.1.2), encoded by LCAZH_1800.
- H(+) + FADH2 + 1-pyrroline-3-hydroxy-5-carboxylate <=> trans-4-hydroxy-L-proline zwitterion + FAD in the intracellular. trans-4-Hydroxy-L-proline:(acceptor) oxidoreductase (EC 1.5.-.-, 1.5.1.12, 1.5.99.8), encoded by LCAZH_1800.
- 2 H(+) + (S)-1-pyrroline-5-carboxylate + NADPH <=> L-proline + NADP(+) in the intracellular. L-Proline:NADP+ 5-oxidoreductase (EC 1.5.1.2), encoded by LCAZH_1800.
- H(+) + L-gamma-glutamyl phosphate(2-) + NADPH <=> L-glutamic 5-semialdehyde zwitterion + NADP(+) + phosphate in the intracellular. L-glutamate-5-semialdehyde:NADP+ 5-oxidoreductase (phosphorylating) (EC 1.2.1.41), encoded by LCAZH_2323.
- H2O + a peptide <=> L-proline + a peptide in the intracellular. R00135 (EC 3.4.11.5), encoded by LCAZH_0693 or LCAZH_1922 or LCAZH_2569.
- L-ornithinium(1+) <=> L-proline + NH4(+) in the intracellular. L-ornithine ammonia-lyase (cyclizing; L-proline-forming) (EC 4.3.1.12), encoded by LCAZH_0385.
- H2O + 4-guanidiniumylbutanamide(1+) <=> 4-guanidinobutanoic acid zwitterion + NH4(+) in the intracellular. 4-Guanidinobutanamide amidohydrolase (EC 3.5.1.4), encoded by LCAZH_2253.
- H2O + L-glutamine zwitterion <=> NH4(+) + L-glutamate in the intracellular. L-Glutamine amidohydrolase (EC 1.4.1.13, 1.4.7.1, 3.5.1.2, 3.5.1.38, 4.3.3.6, 6.3.5.4, 6.3.5.5), encoded by LCAZH_0470 or LCAZH_1642.
- ATP + L-glutamate <=> L-gamma-glutamyl phosphate(2-) + ADP in the intracellular. ATP:L-glutamate 5-phosphotransferase (EC 2.7.2.11), encoded by LCAZH_2324.
- H(+) + AH2 + (S)-1-pyrroline-5-carboxylate <=> L-proline + an oxidized electron acceptor in the intracellular. L-proline:(acceptor) oxidoreductase (EC 1.5.99.8), encoded by LCAZH_1800.
- pyruvate + glyoxylate <=> D-4-hydroxy-2-oxoglutarate in the intracellular. D-4-Hydroxy-2-oxoglutarate glyoxylate-lyase (EC 4.1.1.3, 4.1.2.14, 4.1.3.16), encoded by LCAZH_1851 or LCAZH_1858 or LCAZH_0058 or LCAZH_2635 or LCAZH_2714.
- H(+) + L-ornithinium(1+) <=> putrescine + CO(2) in the intracellular. L-ornithine carboxy-lyase (putrescine-forming) (EC 4.1.1.17), encoded by LCAZH_1644.